Lactobacillus vini DSM 20605 (Tjmoutinho/Lactobacillus): Glycerophospholipid metabolism
Organism: Liquorilactobacillus vini DSM 20605
14 reactions and 8 genes.
The model file names no subsystems; reactions are grouped by the subsystem or pathway that their identifiers have in BiGG, VMH, KEGG or MetaCyc, so a group may be only a fragment of its pathway.

reaction | equation | compartment | EC | gene rule | PMID
sn-Glycero-3-phosphocholine glycerophosphohydrolase | H2O + Glycerophosphocholine -> H+ + Glycerol-3-phosphate + Choline | cytosol | 3.1.4.2, 3.1.4.46 | 1133569_._3_._peg_._1811 | -
sn-Glycerol-3-phosphate:NADP+ 2-oxidoreductase | NADP + Glycerol-3-phosphate <-> NADPH + H+ + Glycerone-phosphate | cytosol | 1.1.1.94 | 1133569_._3_._peg_._649 or 1133569_._3_._peg_._649 | -
sn-Glycerol-3-phosphate:NAD+ 2-oxidoreductase | NAD + Glycerol-3-phosphate <-> NADH + H+ + Glycerone-phosphate | cytosol | 1.1.1.8, 1.1.1.94 | 1133569_._3_._peg_._649 or 1133569_._3_._peg_._649 | -
Acyl-CoA:glycerone-phosphate O-acyltransferase | Glycerone-phosphate + Acyl-CoA <-> CoA + Acylglycerone phosphate | cytosol | 2.3.1.42 | 1133569_._3_._peg_._379 | -
sn-Glycerol-3-phosphate:(acceptor) 2-oxidoreductase | FAD + H+ + Glycerol-3-phosphate <-> Glycerone-phosphate + FADH2 | cytosol | 1.1.5.3, 1.1.99.5 | 1133569_._3_._peg_._117 | -
sn-Glycero-3-phosphoethanolamine glycerophosphohydrolase | H2O + Glycerophosphoethanolamine <-> H+ + Glycerol-3-phosphate + Aminoethanol | cytosol | 3.1.4.2, 3.1.4.46 | 1133569_._3_._peg_._1811 | -
CTP:sn-glycerol-3-phosphate cytidylyltransferase | CTP + Glycerol-3-phosphate <-> PPi + CDPglycerol | cytosol | 2.7.7.39 | 1133569_._3_._peg_._185 | -
ethanolamine ammonia-lyase (acetaldehyde-forming) | Aminoethanol <-> NH3 + Acetaldehyde | cytosol | 4.3.1.7 | 1133569_._3_._peg_._738 | -
ATP:choline phosphotransferase | ATP + Choline <-> ADP + H+ + Phosphocholine | cytosol | 2.7.1.32 | 1133569_._3_._peg_._1512 | -
S-Adenosyl-L-methionine:phosphodimethylethanolamine N-methyltransferase | S-Adenosyl-homocysteine + H+ + Phosphocholine -> S-Adenosyl-L-methionine + Phosphodimethylethanolamine | cytosol | 2.1.1.103 | - | -
S-Adenosyl-L-methionine:methylethanolamine phosphate N-methyltransferase | S-Adenosyl-homocysteine + H+ + Phosphodimethylethanolamine -> S-Adenosyl-L-methionine + N-Methylethanolamine phosphate | cytosol | 2.1.1.103 | - | -
S-Adenosyl-L-methionine:ethanolamine-phosphate N-methyltransferase | S-Adenosyl-homocysteine + H+ + N-Methylethanolamine phosphate -> S-Adenosyl-L-methionine + Phosphoethanolamine | cytosol | 2.1.1.103 | - | -
CTP:ethanolamine-phosphate cytidylyltransferase | CTP + Phosphoethanolamine <-> PPi + CDPethanolamine | cytosol | 2.7.7.14 | 1133569_._3_._peg_._429 | -
ATP:ethanolamine O-phosphotransferase | ADP + H+ + Phosphoethanolamine -> ATP + Aminoethanol | cytosol | 2.7.1.82 | - | -

Genes: 1133569_._3_._peg_._738, 1133569_._3_._peg_._649, 1133569_._3_._peg_._1811, 1133569_._3_._peg_._429, 1133569_._3_._peg_._1512, 1133569_._3_._peg_._379, 1133569_._3_._peg_._117, 1133569_._3_._peg_._185